A KEGG organism pathway
Organism: Pyrobaculum ferrireducens (Prokaryotes > Archaea > Thermoproteota > Pyrobaculum) (part 1 of 4)
Genes are placed on KEGG's reference pathway by orthology. The organism may not use every step.

Reaction sequence 1:
(1) Acetyl-CoA <=> Pyruvate. 2 Reduced ferredoxin + Acetyl-CoA + CO2 + 2 H+ <=> 2 Oxidized ferredoxin + Pyruvate + CoA (R01196, EC 1.2.7.1, 1.2.7.11). Catalysed by pyruvate ferredoxin oxidoreductase alpha subunit: P186_1328, P186_2133, P186_2452; pyruvate ferredoxin oxidoreductase beta subunit: P186_1329, P186_2132, P186_2453; pyruvate ferredoxin oxidoreductase delta subunit: P186_1327, P186_2451; pyruvate ferredoxin oxidoreductase gamma subunit: P186_1326, P186_2134, P186_2450; 2-oxoglutarate/2-oxoacid ferredoxin oxidoreductase subunit alpha: P186_2389, P186_2856; 2-oxoglutarate/2-oxoacid ferredoxin oxidoreductase subunit beta: P186_2388, P186_2855.
(2) Pyruvate <=> Phosphoenolpyruvate. ATP + Pyruvate + H2O <=> AMP + Phosphoenolpyruvate + Orthophosphate (R00199, EC 2.7.9.2). Catalysed by pyruvate, water dikinase: P186_1181, P186_1899, P186_1900.
(3) Phosphoenolpyruvate <=> Oxaloacetate. Orthophosphate + Oxaloacetate <=> H2O + Phosphoenolpyruvate + CO2 (R00345, EC 4.1.1.31). Catalysed by phosphoenolpyruvate carboxylase: P186_0713, P186_1221.
(4) Oxaloacetate <=> (S)-Malate. (S)-Malate + NAD+ <=> Oxaloacetate + NADH + H+ (R00342, EC 1.1.1.37). Catalysed by malate dehydrogenase: P186_0500.
(5) (S)-Malate <=> Fumarate. (S)-Malate <=> Fumarate + H2O (R01082, EC 4.2.1.2). Catalysed by fumarate hydratase subunit alpha: P186_0385; fumarate hydratase subunit beta: P186_0384; fumarate hydratase, class II: P186_1904.
(6) Fumarate <=> Succinate. Quinone + Succinate <=> Hydroquinone + Fumarate (R02164, EC 1.3.5.1). Catalysed by succinate dehydrogenase flavoprotein subunit: P186_0717, P186_2214; succinate dehydrogenase iron-sulfur subunit: P186_0716, P186_2215; succinate dehydrogenase cytochrome b subunit: P186_2216; succinate dehydrogenase subunit D: P186_2217.
(7) Succinate <=> Succinyl-CoA. ATP + Succinate + CoA <=> ADP + Orthophosphate + Succinyl-CoA (R00405, EC 6.2.1.5). Catalysed by succinyl-CoA synthetase alpha subunit: P186_0567; succinyl-CoA synthetase beta subunit: P186_0566.
(8) Succinyl-CoA <=> Succinate semialdehyde. Succinyl-CoA + NADPH + H+ <=> Succinate semialdehyde + NADP+ + CoA (R09280, EC 1.2.1.76). Catalysed by succinyl-CoA reductase: P186_0719.
(9) Succinate semialdehyde <=> 4-Hydroxybutanoic acid. 4-Hydroxybutanoic acid + NADP+ <=> Succinate semialdehyde + H+ + NADPH (R09281, EC 1.1.1.-). Catalysed by succinate semialdehyde reductase (NADPH): P186_0714.
(10) 4-Hydroxybutanoic acid <=> 4-Hydroxybutyryl-CoA. 4-Hydroxybutanoic acid + ATP + CoA <=> 4-Hydroxybutyryl-CoA + AMP + Diphosphate (R09279, EC 6.2.1.40). Catalysed by 4-hydroxybutyrate---CoA ligase (AMP-forming): P186_0721, P186_1145.
(11) 4-Hydroxybutyryl-CoA <=> Crotonoyl-CoA. 4-Hydroxybutyryl-CoA <=> Crotonoyl-CoA + H2O (R10782, EC 4.2.1.120). Catalysed by 4-hydroxybutyryl-CoA dehydratase / vinylacetyl-CoA-Delta-isomerase: P186_0718.
(12) Crotonoyl-CoA <=> (S)-3-Hydroxybutanoyl-CoA. (S)-3-Hydroxybutanoyl-CoA <=> Crotonoyl-CoA + H2O (R03026, EC 4.2.1.17). Catalysed by enoyl-CoA hydratase / 3-hydroxyacyl-CoA dehydrogenase: P186_2685, P186_2690.
(13) (S)-3-Hydroxybutanoyl-CoA <=> Acetoacetyl-CoA. (S)-3-Hydroxybutanoyl-CoA + NAD+ <=> Acetoacetyl-CoA + NADH + H+ (R01975, EC 1.1.1.35). Catalysed by enoyl-CoA hydratase / 3-hydroxyacyl-CoA dehydrogenase: P186_2685, P186_2690.
(14) Acetoacetyl-CoA <=> Acetyl-CoA. 2 Acetyl-CoA <=> CoA + Acetoacetyl-CoA (R00238, EC 2.3.1.16, 2.3.1.9). Catalysed by acetyl-CoA C-acetyltransferase: P186_0420, P186_1133, P186_1134, P186_1140, P186_2589, P186_2686; acetyl-CoA acyltransferase: P186_0831.

Reaction sequence 2 (genes listed for only part of it):
(1) Acetyl-CoA + Oxaloacetate <=> Citrate. Citrate + CoA <=> Acetyl-CoA + H2O + Oxaloacetate (R00351, EC 2.3.3.5). Catalysed by 2-methylcitrate synthase: P186_0046, P186_0708.
(2) Citrate <=> Isocitrate. Citrate <=> cis-Aconitate + H2O (R01325, EC 4.2.1.3). Catalysed by aconitate hydratase A / 2-methylisocitrate dehydratase: P186_2759. Then: Isocitrate <=> cis-Aconitate + H2O (R01900, EC 4.2.1.3). Catalysed by aconitate hydratase A / 2-methylisocitrate dehydratase: P186_2759. Alternatively: Citrate <=> Isocitrate (R01324, EC 4.2.1.3). Catalysed by aconitate hydratase A / 2-methylisocitrate dehydratase: P186_2759.
(3) Isocitrate <=> 2-Oxoglutarate. Isocitrate + NADP+ <=> Oxalosuccinate + NADPH + H+ (R01899, EC 1.1.1.42). Catalysed by isocitrate dehydrogenase: P186_0025. Then: Oxalosuccinate <=> 2-Oxoglutarate + CO2 (R00268, EC 1.1.1.42). Catalysed by isocitrate dehydrogenase: P186_0025. Alternatively: Isocitrate + NADP+ <=> 2-Oxoglutarate + CO2 + NADPH + H+ (R00267, EC 1.1.1.42). Catalysed by isocitrate dehydrogenase: P186_0025.
(4) 2-Oxoglutarate + Enzyme N6-(lipoyl)lysine => [Dihydrolipoyllysine-residue succinyltransferase] S-succinyldihydrolipoyllysine. Reaction R00621 then R03316 or R01700. No gene is listed for this step.
(5) [Dihydrolipoyllysine-residue succinyltransferase] S-succinyldihydrolipoyllysine => Succinyl-CoA + Enzyme N6-(dihydrolipoyl)lysine. Reaction R02570. No gene is listed for this step.
(6) Enzyme N6-(dihydrolipoyl)lysine <=> Enzyme N6-(lipoyl)lysine. Enzyme N6-(dihydrolipoyl)lysine + NAD+ <=> Enzyme N6-(lipoyl)lysine + NADH + H+ (R07618, EC 1.8.1.4). Catalysed by dihydrolipoyl dehydrogenase: P186_1854.
- Alternative to steps 4-5: 2-Oxoglutarate <=> Succinyl-CoA. 2 Reduced ferredoxin + Succinyl-CoA + CO2 + 2 H+ <=> 2 Oxidized ferredoxin + 2-Oxoglutarate + CoA (R01197, EC 1.2.7.11, 1.2.7.3). Catalysed by 2-oxoglutarate/2-oxoacid ferredoxin oxidoreductase subunit alpha: P186_2389, P186_2856; 2-oxoglutarate/2-oxoacid ferredoxin oxidoreductase subunit beta: P186_2388, P186_2855.
(7) Succinyl-CoA <=> Succinate. Reaction R00405 (P186_0567, P186_0566), as in step 7 of reaction sequence 1.
(8) Succinate <=> Fumarate. Reaction R02164 (P186_0717, P186_2214, P186_0716, P186_2215, P186_2216, P186_2217), as in step 6 of reaction sequence 1.
(9) Fumarate <=> (S)-Malate. Reaction R01082 (P186_0385, P186_0384, P186_1904), as in step 5 of reaction sequence 1.
(10) (S)-Malate <=> Oxaloacetate. Reaction R00342 (P186_0500), as in step 4 of reaction sequence 1.

Reaction sequence 3:
(1) Pyruvate <=> (S)-2-Acetolactate. (S)-2-Acetolactate + CO2 <=> 2 Pyruvate (R00226, EC 2.2.1.6). Catalysed by acetolactate synthase I/II/III large subunit: P186_1310, P186_2119; acetolactate synthase II small subunit: P186_1311.
(2) (S)-2-Acetolactate <=> 3-Hydroxy-3-methyl-2-oxobutanoic acid (R05071, EC 1.1.1.86). Catalysed by ketol-acid reductoisomerase: P186_1312.
(3) 3-Hydroxy-3-methyl-2-oxobutanoic acid => (R)-2,3-Dihydroxy-3-methylbutanoate. (R)-2,3-Dihydroxy-3-methylbutanoate + NADP+ <=> 3-Hydroxy-3-methyl-2-oxobutanoic acid + NADPH + H+ (R04440, EC 1.1.1.86). Catalysed by ketol-acid reductoisomerase: P186_1312.
- Alternative to steps 2-3: (S)-2-Acetolactate => (R)-2,3-Dihydroxy-3-methylbutanoate. (R)-2,3-Dihydroxy-3-methylbutanoate + NADP+ <=> (S)-2-Acetolactate + NADPH + H+ (R04439, EC 1.1.1.86). Catalysed by ketol-acid reductoisomerase: P186_1312.
(4) (R)-2,3-Dihydroxy-3-methylbutanoate <=> 3-Methyl-2-oxobutanoic acid. (R)-2,3-Dihydroxy-3-methylbutanoate <=> 3-Methyl-2-oxobutanoic acid + H2O (R04441, EC 4.2.1.9). Catalysed by dihydroxy-acid dehydratase: P186_2125.
(5) 3-Methyl-2-oxobutanoic acid <=> L-Valine. L-Valine + 2-Oxoglutarate <=> 3-Methyl-2-oxobutanoic acid + L-Glutamate (R01214, EC 2.6.1.42). Catalysed by branched-chain amino acid aminotransferase: P186_1313.
(6) New starting compound: 2-Oxobutanoate <=> (S)-2-Aceto-2-hydroxybutanoate. Pyruvate + 2-Oxobutanoate <=> (S)-2-Aceto-2-hydroxybutanoate + CO2 (R08648, EC 2.2.1.6). Catalysed by acetolactate synthase I/II/III large subunit: P186_1310, P186_2119; acetolactate synthase II small subunit: P186_1311.
(7) (S)-2-Aceto-2-hydroxybutanoate <=> (R)-3-Hydroxy-3-methyl-2-oxopentanoate (R05069, EC 1.1.1.86). Catalysed by ketol-acid reductoisomerase: P186_1312.
(8) (R)-3-Hydroxy-3-methyl-2-oxopentanoate => (R)-2,3-Dihydroxy-3-methylpentanoate. (R)-2,3-Dihydroxy-3-methylpentanoate + NADP+ <=> (R)-3-Hydroxy-3-methyl-2-oxopentanoate + NADPH + H+ (R05068, EC 1.1.1.86). Catalysed by ketol-acid reductoisomerase: P186_1312.
(9) (R)-2,3-Dihydroxy-3-methylpentanoate <=> (S)-3-Methyl-2-oxopentanoic acid. (R)-2,3-Dihydroxy-3-methylpentanoate <=> (S)-3-Methyl-2-oxopentanoic acid + H2O (R05070, EC 4.2.1.9). Catalysed by dihydroxy-acid dehydratase: P186_2125.
(10) (S)-3-Methyl-2-oxopentanoic acid <=> L-Isoleucine. L-Isoleucine + 2-Oxoglutarate <=> (S)-3-Methyl-2-oxopentanoic acid + L-Glutamate (R02199, EC 2.6.1.42). Catalysed by branched-chain amino acid aminotransferase: P186_1313.

Reaction sequence 4:
(1) Glycerone phosphate <=> D-Glyceraldehyde 3-phosphate. D-Glyceraldehyde 3-phosphate <=> Glycerone phosphate (R01015, EC 5.3.1.1). Catalysed by triosephosphate isomerase (TIM): P186_2792.
(2) D-Glyceraldehyde 3-phosphate <=> 3-Phospho-D-glyceroyl phosphate. D-Glyceraldehyde 3-phosphate + Orthophosphate + NAD+ <=> 3-Phospho-D-glyceroyl phosphate + NADH + H+ (R01061, EC 1.2.1.59). Catalysed by glyceraldehyde-3-phosphate dehydrogenase (NAD(P)+) (phosphorylating): P186_0070. Alternatively: D-Glyceraldehyde 3-phosphate + Orthophosphate + NADP+ <=> 3-Phospho-D-glyceroyl phosphate + NADPH + H+ (R01063, EC 1.2.1.59). Catalysed by glyceraldehyde-3-phosphate dehydrogenase (NAD(P)+) (phosphorylating): P186_0070.
(3) 3-Phospho-D-glyceroyl phosphate <=> 3-Phospho-D-glycerate. ATP + 3-Phospho-D-glycerate <=> ADP + 3-Phospho-D-glyceroyl phosphate (R01512, EC 2.7.2.3). Catalysed by phosphoglycerate kinase: P186_0071.
- Alternative to steps 2-3: D-Glyceraldehyde 3-phosphate <=> 3-Phospho-D-glycerate. D-Glyceraldehyde 3-phosphate + H2O + 2 Oxidized ferredoxin <=> 3-Phospho-D-glycerate + 2 H+ + 2 Reduced ferredoxin (R07159, EC 1.2.7.6). Catalysed by glyceraldehyde-3-phosphate dehydrogenase (ferredoxin): P186_2447.
(4) 3-Phospho-D-glycerate <=> 2-Phospho-D-glycerate. 2-Phospho-D-glycerate <=> 3-Phospho-D-glycerate (R01518, EC 5.4.2.12). Catalysed by 2,3-bisphosphoglycerate-independent phosphoglycerate mutase: P186_0579.
(5) 2-Phospho-D-glycerate <=> Phosphoenolpyruvate. 2-Phospho-D-glycerate <=> Phosphoenolpyruvate + H2O (R00658, EC 4.2.1.11). Catalysed by enolase 1/2/3: P186_2283.
(6) Phosphoenolpyruvate <=> Pyruvate. ATP + Pyruvate <=> ADP + Phosphoenolpyruvate (R00200, EC 2.7.1.40). Catalysed by pyruvate kinase: P186_2290.

Reaction sequence 5:
(1) 3-Methyl-2-oxobutanoic acid <=> 2-Dehydropantoate. 5,10-Methylenetetrahydrofolate + 3-Methyl-2-oxobutanoic acid + H2O <=> Tetrahydrofolate + 2-Dehydropantoate (R01226, EC 2.1.2.11). Catalysed by 3-methyl-2-oxobutanoate hydroxymethyltransferase: P186_1233.
(2) 2-Dehydropantoate <=> (R)-Pantoate. (R)-Pantoate + NADP+ <=> 2-Dehydropantoate + NADPH + H+ (R02472, EC 1.1.1.169). Catalysed by 2-dehydropantoate 2-reductase: P186_1234.
(3) (R)-Pantoate <=> (R)-4-Phosphopantoate. ATP + (R)-Pantoate <=> ADP + (R)-4-Phosphopantoate (R09378, EC 2.7.1.169). Catalysed by pantoate kinase: P186_1235.
(4) (R)-4-Phosphopantoate <=> D-4'-Phosphopantothenate. ATP + (R)-4-Phosphopantoate + beta-Alanine <=> AMP + Diphosphate + D-4'-Phosphopantothenate (R09379, EC 6.3.2.36). Catalysed by 4-phosphopantoate---beta-alanine ligase: P186_1236.
(5) D-4'-Phosphopantothenate <=> (R)-4'-Phosphopantothenoyl-L-cysteine. CTP + D-4'-Phosphopantothenate + L-Cysteine <=> CMP + Diphosphate + (R)-4'-Phosphopantothenoyl-L-cysteine (R04231, EC 6.3.2.5). Catalysed by phosphopantothenoylcysteine decarboxylase / phosphopantothenate---cysteine ligase: P186_2576.
(6) (R)-4'-Phosphopantothenoyl-L-cysteine <=> Pantetheine 4'-phosphate. (R)-4'-Phosphopantothenoyl-L-cysteine <=> Pantetheine 4'-phosphate + CO2 (R03269, EC 4.1.1.36). Catalysed by phosphopantothenoylcysteine decarboxylase / phosphopantothenate---cysteine ligase: P186_2576.
(7) Pantetheine 4'-phosphate <=> Dephospho-CoA. ATP + Pantetheine 4'-phosphate <=> Diphosphate + Dephospho-CoA (R03035, EC 2.7.7.3). Catalysed by pantetheine-phosphate adenylyltransferase: P186_2343.
(8) Dephospho-CoA <=> CoA. GTP + Dephospho-CoA <=> GDP + CoA (R12608, EC 2.7.1.237). Catalysed by GTP-dependent dephospho-CoA kinase: P186_1323.

Reaction sequence 6:
(1) Phosphoenolpyruvate + D-Erythrose 4-phosphate <=> 2-Dehydro-3-deoxy-D-arabino-heptonate 7-phosphate. Phosphoenolpyruvate + D-Erythrose 4-phosphate + H2O <=> 2-Dehydro-3-deoxy-D-arabino-heptonate 7-phosphate + Orthophosphate (R01826, EC 2.5.1.54). Catalysed by 3-deoxy-7-phosphoheptulonate synthase: P186_0188.
(2) 2-Dehydro-3-deoxy-D-arabino-heptonate 7-phosphate <=> 3-Dehydroquinate. 2-Dehydro-3-deoxy-D-arabino-heptonate 7-phosphate <=> 3-Dehydroquinate + Orthophosphate (R03083, EC 4.2.3.4). Catalysed by 3-dehydroquinate synthase: P186_0184.
(3) 3-Dehydroquinate <=> 3-Dehydroshikimate. 3-Dehydroquinate <=> 3-Dehydroshikimate + H2O (R03084, EC 4.2.1.10). Catalysed by 3-dehydroquinate dehydratase I: P186_0205.
(4) 3-Dehydroshikimate <=> Shikimate. Shikimate + NADP+ <=> 3-Dehydroshikimate + NADPH + H+ (R02413, EC 1.1.1.25). Catalysed by shikimate dehydrogenase: P186_0177.
(5) Shikimate <=> Shikimate 3-phosphate. ATP + Shikimate <=> ADP + Shikimate 3-phosphate (R02412, EC 2.7.1.71). Catalysed by shikimate kinase: P186_0209.
(6) Shikimate 3-phosphate <=> 5-O-(1-Carboxyvinyl)-3-phosphoshikimate. Phosphoenolpyruvate + Shikimate 3-phosphate <=> Orthophosphate + 5-O-(1-Carboxyvinyl)-3-phosphoshikimate (R03460, EC 2.5.1.19). Catalysed by 3-phosphoshikimate 1-carboxyvinyltransferase: P186_0183.
(7) 5-O-(1-Carboxyvinyl)-3-phosphoshikimate <=> Chorismate. 5-O-(1-Carboxyvinyl)-3-phosphoshikimate <=> Chorismate + Orthophosphate (R01714, EC 4.2.3.5). Catalysed by chorismate synthase: P186_0176.

Reaction sequence 7 (genes listed for only part of it):
(1) Oxaloacetate + Propanoyl-CoA <=> 2-Methylcitrate. 2-Methylcitrate + CoA <=> Propanoyl-CoA + Oxaloacetate + H2O (R00931, EC 2.3.3.5). Catalysed by 2-methylcitrate synthase: P186_0046, P186_0708.
(2) 2-Methylcitrate <=> 2-Methyl-trans-aconitate. Reaction R11263. No gene is listed for this step.
(3) 2-Methyl-trans-aconitate <=> (Z)-But-2-ene-1,2,3-tricarboxylate. Reaction R11264. No gene is listed for this step.
- Alternative to steps 2-3: 2-Methylcitrate <=> (Z)-But-2-ene-1,2,3-tricarboxylate. 2-Methylcitrate <=> (Z)-But-2-ene-1,2,3-tricarboxylate + H2O (R04424, EC 4.2.1.79). Catalysed by 2-methylcitrate dehydratase: P186_0059.
(4) (Z)-But-2-ene-1,2,3-tricarboxylate <=> (2S,3R)-3-Hydroxybutane-1,2,3-tricarboxylate. (2S,3R)-3-Hydroxybutane-1,2,3-tricarboxylate <=> (Z)-But-2-ene-1,2,3-tricarboxylate + H2O (R04425, EC 4.2.1.99). Catalysed by aconitate hydratase A / 2-methylisocitrate dehydratase: P186_2759.
(5) (2S,3R)-3-Hydroxybutane-1,2,3-tricarboxylate <=> Succinate. (2S,3R)-3-Hydroxybutane-1,2,3-tricarboxylate <=> Pyruvate + Succinate (R00409, EC 4.1.3.30). Catalysed by methylisocitrate lyase: P186_0058.
(6) Succinate <=> Fumarate. Reaction R02164 (P186_0717, P186_2214, P186_0716, P186_2215, P186_2216, P186_2217), as in step 6 of reaction sequence 1.
(7) Fumarate <=> (S)-Malate. Reaction R01082 (P186_0385, P186_0384, P186_1904), as in step 5 of reaction sequence 1.
(8) (S)-Malate <=> Oxaloacetate. Reaction R00342 (P186_0500), as in step 4 of reaction sequence 1.

Reaction sequence 8:
(1) Chorismate <=> Anthranilate. Chorismate + Ammonia <=> Anthranilate + Pyruvate + H2O (R00985, EC 4.1.3.27). Catalysed by anthranilate synthase component I: P186_1156; anthranilate synthase component II: P186_1157. Alternatively: Chorismate + L-Glutamine <=> Anthranilate + Pyruvate + L-Glutamate (R00986, EC 4.1.3.27). Catalysed by anthranilate synthase component I: P186_1156; anthranilate synthase component II: P186_1157.
(2) Anthranilate <=> N-(5-Phospho-D-ribosyl)anthranilate. N-(5-Phospho-D-ribosyl)anthranilate + Diphosphate <=> Anthranilate + 5-Phospho-alpha-D-ribose 1-diphosphate (R01073, EC 2.4.2.18). Catalysed by anthranilate phosphoribosyltransferase: P186_1155.
(3) N-(5-Phospho-D-ribosyl)anthranilate <=> 1-(2-Carboxyphenylamino)-1-deoxy-D-ribulose 5-phosphate (R03509, EC 5.3.1.24). Catalysed by phosphoribosylanthranilate isomerase: P186_1128; indole-3-glycerol phosphate synthase / phosphoribosylanthranilate isomerase: P186_2090.
(4) 1-(2-Carboxyphenylamino)-1-deoxy-D-ribulose 5-phosphate <=> Indoleglycerol phosphate. 1-(2-Carboxyphenylamino)-1-deoxy-D-ribulose 5-phosphate <=> Indoleglycerol phosphate + CO2 + H2O (R03508, EC 4.1.1.48). Catalysed by indole-3-glycerol phosphate synthase / phosphoribosylanthranilate isomerase: P186_2090.
(5) Indoleglycerol phosphate <=> L-Tryptophan. L-Serine + Indoleglycerol phosphate <=> L-Tryptophan + D-Glyceraldehyde 3-phosphate + H2O (R02722, EC 4.2.1.20). Catalysed by tryptophan synthase alpha chain: P186_1158; tryptophan synthase beta chain: P186_1040, P186_1154.

Reaction sequence 9:
(1) L-Glutamine <=> Carbamoyl phosphate. 2 ATP + L-Glutamine + HCO3- + H2O <=> 2 ADP + Orthophosphate + L-Glutamate + Carbamoyl phosphate (R00575, EC 6.3.5.5). Catalysed by carbamoyl-phosphate synthase large subunit: P186_2396; carbamoyl-phosphate synthase small subunit: P186_2395.
(2) Carbamoyl phosphate <=> N-Carbamoyl-L-aspartate. Carbamoyl phosphate + L-Aspartate <=> Orthophosphate + N-Carbamoyl-L-aspartate (R01397, EC 2.1.3.2). Catalysed by aspartate carbamoyltransferase catalytic subunit: P186_2257; aspartate carbamoyltransferase regulatory subunit: P186_1335.
(3) N-Carbamoyl-L-aspartate <=> (S)-Dihydroorotate. (S)-Dihydroorotate + H2O <=> N-Carbamoyl-L-aspartate (R01993, EC 3.5.2.3). Catalysed by dihydroorotase: P186_1086.
(4) (S)-Dihydroorotate <=> Orotate. (S)-Dihydroorotate + Fumarate <=> Orotate + Succinate (R01867, EC 1.3.98.1). Catalysed by dihydroorotate dehydrogenase (fumarate): P186_1337.
(5) Orotate + 5-Phospho-alpha-D-ribose 1-diphosphate <=> Orotidine 5'-phosphate. Orotidine 5'-phosphate + Diphosphate <=> Orotate + 5-Phospho-alpha-D-ribose 1-diphosphate (R01870, EC 2.4.2.10). Catalysed by orotate phosphoribosyltransferase: P186_1336.
(6) Orotidine 5'-phosphate <=> UMP. Orotidine 5'-phosphate <=> UMP + CO2 (R00965, EC 4.1.1.23). Catalysed by orotidine-5'-phosphate decarboxylase: P186_2256.

Reaction sequence 10:
(1) L-Aspartate <=> 4-Phospho-L-aspartate. ATP + L-Aspartate <=> ADP + 4-Phospho-L-aspartate (R00480, EC 2.7.2.4). Catalysed by aspartate kinase: P186_1639.
(2) 4-Phospho-L-aspartate <=> L-Aspartate 4-semialdehyde. L-Aspartate 4-semialdehyde + Orthophosphate + NADP+ <=> 4-Phospho-L-aspartate + NADPH + H+ (R02291, EC 1.2.1.11). Catalysed by aspartate-semialdehyde dehydrogenase: P186_1640.
(3) L-Aspartate 4-semialdehyde <=> L-Homoserine. L-Homoserine + NAD+ <=> L-Aspartate 4-semialdehyde + NADH + H+ (R01773, EC 1.1.1.3). Catalysed by homoserine dehydrogenase: P186_1661. Alternatively: L-Homoserine + NADP+ <=> L-Aspartate 4-semialdehyde + NADPH + H+ (R01775, EC 1.1.1.3). Catalysed by homoserine dehydrogenase: P186_1661.
(4) L-Homoserine <=> O-Phospho-L-homoserine. ATP + L-Homoserine <=> ADP + O-Phospho-L-homoserine (R01771, EC 2.7.1.39). Catalysed by homoserine kinase: P186_0854.
(5) O-Phospho-L-homoserine <=> L-Threonine. O-Phospho-L-homoserine + H2O <=> L-Threonine + Orthophosphate (R01466, EC 4.2.3.1). Catalysed by threonine synthase: P186_1638.

Reaction sequence 11:
(1) L-2-Aminoadipate <=> LysW-gamma-L-alpha-aminoadipate. L-2-Aminoadipate + alpha-Aminoadipate carrier protein LysW + ATP <=> LysW-gamma-L-alpha-aminoadipate + ADP + Orthophosphate (R09775, EC 6.3.2.43). Catalysed by [lysine-biosynthesis-protein LysW]---L-2-aminoadipate ligase: P186_2608.
(2) LysW-gamma-L-alpha-aminoadipate <=> LysW-gamma-L-alpha-aminoadipyl 6-phosphate. LysW-gamma-L-alpha-aminoadipate + ATP <=> LysW-gamma-L-alpha-aminoadipyl 6-phosphate + ADP (R09776, EC 2.7.2.17). Catalysed by [amino group carrier protein]-L-2-aminoadipate/L-glutamate 6-kinase: P186_1635.
(3) LysW-gamma-L-alpha-aminoadipyl 6-phosphate <=> LysW-gamma-L-alpha-aminoadipate 6-semialdehyde. LysW-gamma-L-alpha-aminoadipyl 6-phosphate + NADPH + H+ <=> LysW-gamma-L-alpha-aminoadipate 6-semialdehyde + NADP+ + Orthophosphate (R09777, EC 1.2.1.103). Catalysed by [amino group carrier protein]-6-phospho-L-2-aminoadipate/5-phospho-L-glutamate reductase: P186_1636.
(4) LysW-gamma-L-alpha-aminoadipate 6-semialdehyde <=> LysW-gamma-L-lysine. LysW-gamma-L-alpha-aminoadipate 6-semialdehyde + L-Glutamate <=> LysW-gamma-L-lysine + 2-Oxoglutarate (R09778, EC 2.6.1.118). Catalysed by [amino-group carrier protein]-gamma-(L-lysyl/L-ornithyl)-L-glutamate aminotransferase: P186_1106.
(5) LysW-gamma-L-lysine <=> L-Lysine. LysW-gamma-L-lysine + H2O <=> L-Lysine + alpha-Aminoadipate carrier protein LysW (R09779, EC 3.5.1.130). Catalysed by [amino group carrier protein]-lysine/ornithine hydrolase: P186_1739.

Reaction sequence 12:
(1) UMP <=> UDP. ATP + UMP <=> ADP + UDP (R00158, EC 2.7.4.22). Catalysed by uridylate kinase: P186_1363.
(2) UDP <=> UTP. ATP + UDP <=> ADP + UTP (R00156, EC 2.7.4.6). Catalysed by nucleoside-diphosphate kinase: P186_2858.
(3) UTP <=> CTP. ATP + UTP + Ammonia <=> ADP + Orthophosphate + CTP (R00571, EC 6.3.4.2). Catalysed by CTP synthase: P186_0666. Alternatively: ATP + UTP + L-Glutamine + H2O <=> ADP + Orthophosphate + CTP + L-Glutamate (R00573, EC 6.3.4.2). Catalysed by CTP synthase: P186_0666.
(4) CTP <=> CDP. ATP + CDP <=> ADP + CTP (R00570, EC 2.7.4.6). Catalysed by nucleoside-diphosphate kinase: P186_2858.

Reaction sequence 13:
(1) D-Gluconic acid <=> 2-Dehydro-3-deoxy-D-gluconate. D-Gluconic acid <=> 2-Dehydro-3-deoxy-D-gluconate + H2O (R01538, EC 4.2.1.140). Catalysed by gluconate/galactonate dehydratase: P186_1932.
(2) 2-Dehydro-3-deoxy-D-gluconate <=> D-Glyceraldehyde + Pyruvate (R08570, EC 4.1.2.55). Catalysed by 2-dehydro-3-deoxy-phosphogluconate/2-dehydro-3-deoxy-6-phosphogalactonate aldolase: P186_1933.
(3) New starting compound: D-Galactonate <=> 2-Dehydro-3-deoxy-D-galactonate. D-Galactonate <=> 2-Dehydro-3-deoxy-D-galactonate + H2O (R03033, EC 4.2.1.140). Catalysed by gluconate/galactonate dehydratase: P186_1932.
(4) 2-Dehydro-3-deoxy-D-galactonate <=> D-Glyceraldehyde + Pyruvate. 2-Dehydro-3-deoxy-D-galactonate <=> Pyruvate + D-Glyceraldehyde (R10616, EC 4.1.2.55). Catalysed by 2-dehydro-3-deoxy-phosphogluconate/2-dehydro-3-deoxy-6-phosphogalactonate aldolase: P186_1933.
(5) D-Glyceraldehyde <=> D-Glycerate. D-Glyceraldehyde + H2O + Oxidized ferredoxin <=> D-Glycerate + H+ + Reduced ferredoxin (R08571, EC 1.2.7.5). Catalysed by aldehyde:ferredoxin oxidoreductase: P186_0602, P186_2141.

Reaction sequence 14:
(1) L-Glutamate <=> LysW-L-glutamate. L-Glutamate + alpha-Aminoadipate carrier protein LysW + ATP <=> LysW-L-glutamate + ADP + Orthophosphate (R10929, EC 6.3.2.60). Catalysed by glutamate---[amino group carrier protein] ligase: P186_2397.
(2) LysW-L-glutamate <=> LysW-L-glutamyl 5-phosphate. LysW-L-glutamate + ATP <=> LysW-L-glutamyl 5-phosphate + ADP (R10930, EC 2.7.2.19). Catalysed by [amino group carrier protein]-L-2-aminoadipate/L-glutamate 6-kinase: P186_1635.
(3) LysW-L-glutamyl 5-phosphate <=> LysW-L-glutamate 5-semialdehyde. LysW-L-glutamyl 5-phosphate + NADPH + H+ <=> LysW-L-glutamate 5-semialdehyde + NADP+ + Orthophosphate (R10931, EC 1.2.1.106). Catalysed by [amino group carrier protein]-6-phospho-L-2-aminoadipate/5-phospho-L-glutamate reductase: P186_1636.
(4) LysW-L-glutamate 5-semialdehyde <=> LysW-L-ornithine. LysW-L-glutamate 5-semialdehyde + L-Glutamate <=> LysW-L-ornithine + 2-Oxoglutarate (R10932, EC 2.6.1.-). Catalysed by [amino-group carrier protein]-gamma-(L-lysyl/L-ornithyl)-L-glutamate aminotransferase: P186_1106.
(5) LysW-L-ornithine <=> L-Ornithine. LysW-L-ornithine + H2O <=> L-Ornithine + alpha-Aminoadipate carrier protein LysW (R10933, EC 3.5.1.132). Catalysed by [amino group carrier protein]-lysine/ornithine hydrolase: P186_1739.

Reaction sequence 15:
(1) GTP <=> (8S)-3',8-Cyclo-7,8-dihydroguanosine 5'-triphosphate. GTP + S-Adenosyl-L-methionine + Reduced acceptor <=> (8S)-3',8-Cyclo-7,8-dihydroguanosine 5'-triphosphate + 5'-Deoxyadenosine + L-Methionine + Acceptor (R09394, EC 4.1.99.22). Catalysed by GTP 3',8-cyclase: P186_2285.
(2) (8S)-3',8-Cyclo-7,8-dihydroguanosine 5'-triphosphate <=> Precursor Z. (8S)-3',8-Cyclo-7,8-dihydroguanosine 5'-triphosphate + H2O <=> Precursor Z + Diphosphate (R11372, EC 4.6.1.17). Catalysed by cyclic pyranopterin monophosphate synthase: P186_2276.
(3) Precursor Z <=> Molybdopterin. Precursor Z + 2 Thiocarboxy-[sulfur-carrier protein] <=> Molybdopterin + 2 Sulfur-carrier protein (R09395, EC 2.8.1.12). Catalysed by MoaE-MoaD fusion protein: P186_2223.
(4) Molybdopterin <=> Adenylated molybdopterin. ATP + Molybdopterin <=> Diphosphate + Adenylated molybdopterin (R09726, EC 2.7.7.75). Catalysed by molybdopterin adenylyltransferase: P186_2403.
(5) Adenylated molybdopterin <=> Molybdoenzyme molybdenum cofactor. Adenylated molybdopterin + Molybdate <=> Molybdoenzyme molybdenum cofactor + AMP + H2O (R09735, EC 2.10.1.1). Catalysed by molybdopterin molybdotransferase: P186_0625, P186_0626, P186_1472.

Reaction sequence 16:
(1) IMP <=> N6-(1,2-Dicarboxyethyl)-AMP. GTP + IMP + L-Aspartate <=> GDP + Orthophosphate + N6-(1,2-Dicarboxyethyl)-AMP (R01135, EC 6.3.4.4). Catalysed by adenylosuccinate synthase: P186_2417.
(2) N6-(1,2-Dicarboxyethyl)-AMP <=> AMP. N6-(1,2-Dicarboxyethyl)-AMP <=> Fumarate + AMP (R01083, EC 4.3.2.2). Catalysed by adenylosuccinate lyase: P186_2415.
(3) AMP <=> ADP. ATP + AMP <=> 2 ADP (R00127, EC 2.7.4.3). Catalysed by adenylate kinase: P186_0041, P186_1574; adenylate kinase: P186_1558.
(4) ADP <=> ATP. ATP + NDP <=> ADP + Nucleoside triphosphate (R00331, EC 2.7.4.6). Catalysed by nucleoside-diphosphate kinase: P186_2858.

Reaction sequence 17:
(1) 3-Methyl-2-oxobutanoic acid + Acetyl-CoA <=> alpha-Isopropylmalate. alpha-Isopropylmalate + CoA <=> Acetyl-CoA + 3-Methyl-2-oxobutanoic acid + H2O (R01213, EC 2.3.3.13). Catalysed by 2-isopropylmalate synthase: P186_0225, P186_0235, P186_2662.
(2) alpha-Isopropylmalate => (2R,3S)-3-Isopropylmalate. alpha-Isopropylmalate <=> 2-Isopropylmaleate + H2O (R03968, EC 4.2.1.33). Catalysed by 3-isopropylmalate/(R)-2-methylmalate dehydratase large subunit: P186_0223; 3-isopropylmalate/(R)-2-methylmalate dehydratase small subunit: P186_0234. Then: (2R,3S)-3-Isopropylmalate <=> 2-Isopropylmaleate + H2O (R04001, EC 4.2.1.33). Catalysed by 3-isopropylmalate/(R)-2-methylmalate dehydratase large subunit: P186_0223; 3-isopropylmalate/(R)-2-methylmalate dehydratase small subunit: P186_0234.
(3) (2R,3S)-3-Isopropylmalate <=> 4-Methyl-2-oxopentanoate. (2R,3S)-3-Isopropylmalate + NAD+ <=> (2S)-2-Isopropyl-3-oxosuccinate + NADH + H+ (R04426, EC 1.1.1.85). Catalysed by 3-isopropylmalate dehydrogenase: P186_0236. Then: 4-Methyl-2-oxopentanoate + CO2 <=> (2S)-2-Isopropyl-3-oxosuccinate (R01652). Non-enzymatic.

Reaction sequence 18:
(1) Octanoyl-[acp] <=> [Lipoyl-carrier protein E2]-N6-octanoyl-L-lysine. Octanoyl-[acp] + Lipoyl-carrier protein E2 <=> [Lipoyl-carrier protein E2]-N6-octanoyl-L-lysine + Acyl-carrier protein (R12427, EC 2.3.1.181). Catalysed by lipoyl(octanoyl) transferase: P186_1855.
(2) [Lipoyl-carrier protein E2]-N6-octanoyl-L-lysine <=> Enzyme N6-(dihydrolipoyl)lysine. [Lipoyl-carrier protein E2]-N6-octanoyl-L-lysine + [Fe-S] cluster scaffold protein carrying a [4Fe-4S]2+ cluster + 2 S-Adenosyl-L-methionine + 2 Reduced [2Fe-2S] ferredoxin + 8 H+ <=> Enzyme N6-(dihydrolipoyl)lysine + [Fe-S] cluster scaffold protein + 2 Hydrogen sulfide + 4 Fe2+ + 2 L-Methionine + 2 5'-Deoxyadenosine + 2 Oxidized [2Fe-2S] ferredoxin (R12423, EC 2.8.1.8). Catalysed by lipoyl synthase: P186_1850.
(3) From the substrate of step 1: Octanoyl-[acp] <=> [Glycine cleavage system H]-N6-octanoyl-L-lysine. Octanoyl-[acp] + Glycine cleavage system H <=> [Glycine cleavage system H]-N6-octanoyl-L-lysine + Acyl-carrier protein (R12428, EC 2.3.1.181). Catalysed by lipoyl(octanoyl) transferase: P186_1855.
(4) [Glycine cleavage system H]-N6-octanoyl-L-lysine <=> Dihydrolipoylprotein. [Glycine cleavage system H]-N6-octanoyl-L-lysine + [Fe-S] cluster scaffold protein carrying a [4Fe-4S]2+ cluster + 2 S-Adenosyl-L-methionine + 2 Reduced [2Fe-2S] ferredoxin + 8 H+ <=> Dihydrolipoylprotein + [Fe-S] cluster scaffold protein + 2 Hydrogen sulfide + 4 Fe2+ + 2 L-Methionine + 2 5'-Deoxyadenosine + 2 Oxidized [2Fe-2S] ferredoxin (R12424, EC 2.8.1.8). Catalysed by lipoyl synthase: P186_1850.

Reaction sequence 19:
(1) Dimethylallyl diphosphate + Isopentenyl diphosphate <=> Geranyl diphosphate. Dimethylallyl diphosphate + Isopentenyl diphosphate <=> Diphosphate + Geranyl diphosphate (R01658, EC 2.5.1.1). Catalysed by geranylgeranyl diphosphate synthase, type I: P186_2439.
(2) Geranyl diphosphate + Isopentenyl diphosphate <=> trans,trans-Farnesyl diphosphate. Geranyl diphosphate + Isopentenyl diphosphate <=> Diphosphate + trans,trans-Farnesyl diphosphate (R02003, EC 2.5.1.10). Catalysed by geranylgeranyl diphosphate synthase, type I: P186_2439.
(3) trans,trans-Farnesyl diphosphate + Isopentenyl diphosphate <=> Geranylgeranyl diphosphate. trans,trans-Farnesyl diphosphate + Isopentenyl diphosphate <=> Diphosphate + Geranylgeranyl diphosphate (R02061, EC 2.5.1.29). Catalysed by geranylgeranyl diphosphate synthase, type I: P186_2439.

Reaction sequence 20:
(1) D-Fructose 6-phosphate <=> D-arabino-Hex-3-ulose 6-phosphate. D-arabino-Hex-3-ulose 6-phosphate <=> D-Fructose 6-phosphate (R05339, EC 5.3.1.27). Catalysed by 6-phospho-3-hexuloisomerase: P186_2755.
(2) D-arabino-Hex-3-ulose 6-phosphate <=> D-Ribulose 5-phosphate. D-Ribulose 5-phosphate + Formaldehyde <=> D-arabino-Hex-3-ulose 6-phosphate (R05338, EC 4.1.2.43). Catalysed by 3-hexulose-6-phosphate synthase: P186_0040.
(3) D-Ribulose 5-phosphate <=> D-Ribose 5-phosphate. D-Ribose 5-phosphate <=> D-Ribulose 5-phosphate (R01056, EC 5.3.1.6). Catalysed by ribose 5-phosphate isomerase A: P186_2445.

Reaction sequence 21:
(1) Carbamoyl phosphate + L-Ornithine <=> L-Citrulline. Carbamoyl phosphate + L-Ornithine <=> Orthophosphate + L-Citrulline (R01398, EC 2.1.3.3). Catalysed by ornithine carbamoyltransferase: P186_0224.
(2) L-Citrulline + L-Aspartate <=> N-(L-Arginino)succinate. ATP + L-Citrulline + L-Aspartate <=> AMP + Diphosphate + N-(L-Arginino)succinate (R01954, EC 6.3.4.5). Catalysed by argininosuccinate synthase: P186_1630.
(3) N-(L-Arginino)succinate <=> L-Arginine + Fumarate. N-(L-Arginino)succinate <=> Fumarate + L-Arginine (R01086, EC 4.3.2.1). Catalysed by argininosuccinate lyase: P186_1628.

Reaction sequence 22:
(1) D-Fructose 6-phosphate <=> D-Mannose 6-phosphate. D-Mannose 6-phosphate <=> D-Fructose 6-phosphate (R00772, EC 5.3.1.8). Catalysed by glucose/mannose-6-phosphate isomerase: P186_2875.
(2) D-Mannose 6-phosphate <=> D-Mannose 1-phosphate (R01818, EC 5.4.2.8). Catalysed by phosphomannomutase: P186_2254.
(3) D-Mannose 1-phosphate <=> GDP-mannose. GTP + D-Mannose 1-phosphate <=> Diphosphate + GDP-mannose (R00885, EC 2.7.7.13). Catalysed by mannose-1-phosphate guanylyltransferase: P186_0685, P186_2313.

Reaction sequence 23:
(1) alpha-D-Galactose <=> alpha-D-Galactose 1-phosphate. ATP + alpha-D-Galactose <=> ADP + alpha-D-Galactose 1-phosphate (R01092, EC 2.7.1.6). Catalysed by galactokinase: P186_2581.

Name of this pathway: Metabolic pathways - Pyrobaculum ferrireducens
KEGG pathway pyr01100
Class: Pathway map
